Cell wall biosynthesis in Staphylococcus aureus M1037
Subsystem of AGORA2 Staphylococcus aureus M1037, a genome-scale metabolic model of Staphylococcus aureus M1037, version 2.01. It holds 74 reactions and 32 genes.

1. CDP-glycerol polyglycerophosphate glycerophosphotransferase (CDPGLYCGPT)
   N-Acetyl-beta-D-mannosaminyl-1,4-N-acetyl-D- glucosaminyldiphosphoundecaprenol + 45 CDPglycerol ⇌ 45 CMP + 45 H+ + Prenol-45n teichoic acid  (cytosol)
   Genes: U5A_RS06900 and unknown gene
   MetaNetX MNXR28650

2. D-alanine-polyphosphoribitol ligase (ALAPGPL)
   45 D-alanine + 45 ATP + Prenol-45n teichoic acid → 45 AMP + 45 H2O + 45 Diphosphate + Prenol-45n teichoic acid-alanine substituted  (cytosol)
   Genes: U5A_RS08130 and U5A_RS08140 and U5A_RS08125 and U5A_RS08135
   MetaNetX MNXR28649

3. Teichoic acid D-alanine substituted export (TECAAE)
   Peptidoglycan polymer (n-1 subunits) + Prenol-45n teichoic acid-alanine substituted ⇌ glycerol teichoic acid (n=45), linked, D-ala substituted + Undecaprenyl phosphate  (cytosol)
   Genes: (U5A_RS06895 or U5A_RS12920) and (U5A_RS12925 or U5A_RS06890)
   MetaNetX MNXR28654

4. UDP-N-acetylglucosamine:undecaprenylphosphate N-acetylglucosamine -1-phosphate transferase (ACGAMT), EC 2.7.8.33
   UDP-N-acetyl-alpha-D-glucosamine(2-) + Undecaprenyl phosphate → UMP + Undecaprenyl diphospho N-acetyl-glucosamine  (cytosol)
   Genes: U5A_RS07435
   MetaNetX MNXR81467

5. Minor teichoic acid synthesis (n=30) (TECA4S)
   H2O + 30 UDP-N-acetyl-D-galactosamine(2-) + 30 UDPglucose ⇌ minor teichoic acid (acetylgalactosamine glucose phosphate, n=30) + 30 UDP + 30 UMP  (cytosol)
   MetaNetX MNXR84311

6. teichuronic acid n=45 unlinked GalNAc-GlcA repeated (TEICH45)
   45 UDP-N-acetyl-D-galactosamine(2-) + 45 UDP-D-glucuronate ⇌ 45 H+ + teichuronic acid (GlcA + GalNac, 45 repeating unit) + 45 UDP + 45 UMP  (cytosol)
   Genes: unknown genes and U5A_RS04455 and unknown genes
   MetaNetX MNXR67395

7. phospho-N-acetylmuramoyl-pentapeptide-transferase (gamma-glutamate) (PAPPT2), EC 2.7.8.13
   UDP-N-acetylmuramoyl-L-alanyl-gamma-D-glutamyl-L-lysyl-D-alanyl-D-alanine + Undecaprenyl phosphate → Undecaprenyl-diphospho-N-acetylmuramoyl-L-alanyl-gamma-D-glutamyl-L-lysyl-D-alanyl-D-alanine + UMP  (cytosol)
   Genes: U5A_RS09360
   MetaNetX MNXR55822

8. UDP-N-acetylglucosamine-N-acetylmuramyl-(pentapeptide)pyrophosphoryl-undecaprenol N-acetylglucosamine transferase (UAGPT2), EC 2.4.1.227
   Undecaprenyl-diphospho-N-acetylmuramoyl-L-alanyl-gamma-D-glutamyl-L-lysyl-D-alanyl-D-alanine + UDP-N-acetyl-alpha-D-glucosamine(2-) → H+ + Undecaprenyl-diphospho-N-acetylmuramoyl-(N-acetylglucosamine)-L-alanyl-gamma-D-glutamyl-L-lysyl-D-alanyl-D-alanine + UDP  (cytosol)
   Genes: U5A_RS10535
   MetaNetX MNXR55984

9. glutamine synthetase (uaaGgla) (GLNSP2), EC 6.3.1.2
   ATP + Ammonium + Undecaprenyl-diphospho-N-acetylmuramoyl-(N-acetylglucosamine)-L-alanyl-gamma-D-glutamyl-L-lysyl-D-alanyl-D-alanine → ADP + H+ + phosphate + Undecaprenyl-diphospho-N-acetylmuramoyl-(N-acetylglucosamine)-L-alanyl-D-isoglutaminyl-L-lysyl-D-alanyl-D-alanine  (cytosol)
   Genes: U5A_RS09990
   MetaNetX MNXR83020

10. phospho-N-acetylmuramoyl-pentapeptide-transferase (meso-2,6-diaminopimelate) (PAPPT3), EC 2.7.8.13
   Undecaprenyl phosphate + UDP-N-acetylmuramoyl-L-alanyl-D-glutamyl-meso-2,6-diaminopimeloyl-D-alanyl-D-alanine → Undecaprenyl-diphospho-N-acetylmuramoyl-L-alanyl-D-glutamyl-meso-2,6-diaminopimeloyl-D-alanyl-D-alanine + UMP  (cytosol)
   Genes: U5A_RS09360
   MetaNetX MNXR4101

11. UDP-N-acetylglucosamine-N-acetylmuramyl-(pentapeptide)pyrophosphoryl-undecaprenol N-acetylglucosamine transferase (UAGPT3), EC 2.4.1.227
   UDP-N-acetyl-alpha-D-glucosamine(2-) + Undecaprenyl-diphospho-N-acetylmuramoyl-L-alanyl-D-glutamyl-meso-2,6-diaminopimeloyl-D-alanyl-D-alanine → H+ + Undecaprenyl-diphospho-N-acetylmuramoyl-(N-acetylglucosamine)-L-ala-D-glu-meso-2,6-diaminopimeloyl-D-ala-D-ala + UDP  (cytosol)
   Genes: U5A_RS10535
   MetaNetX MNXR55985

12. glutamine synthetase (uaagmda) (GLNSP3), EC 6.3.1.2
   ATP + Ammonium + Undecaprenyl-diphospho-N-acetylmuramoyl-(N-acetylglucosamine)-L-ala-D-glu-meso-2,6-diaminopimeloyl-D-ala-D-ala → ADP + H+ + phosphate + Undecaprenyl-diphospho-N-acetylmuramoyl-(N-acetylglucosamine)-L-alanyl-D-glutaminyl-meso-2,6-diaminopimeloyl-D-alanyl-D-alanine  (cytosol)
   Genes: U5A_RS09990
   MetaNetX MNXR83021

13. Peptidoglycan subunit synthesis (PEPGLY)
   Peptidoglycan polymer (n-1 subunits) + H+ + Undecaprenyl-diphospho-N-acetylmuramoyl-(N-acetylglucosamine)-L-ala-D-glu-meso-2,6-diaminopimeloyl-D-ala-D-ala → Peptidoglycan polymer (n subunits) + CO2 + Undecaprenyl diphosphate  (cytosol)
   Genes: U5A_RS12060 or U5A_RS10685
   MetaNetX MNXR67415

14. undecaprenyl-diphosphatase (UDCPDP), EC 3.6.1.27
   H2O + Undecaprenyl diphosphate → H+ + phosphate + Undecaprenyl phosphate  (cytosol)
   Genes: U5A_RS07120
   MetaNetX MNXR55989

15. Teichoic acid glucose substituted export (TECAGE)
   Peptidoglycan polymer (n-1 subunits) + Prenol-45n teichoic acid-glucose substituted ⇌ glycerol teichoic acid (n=45), linked, glucose substituted + Undecaprenyl phosphate  (cytosol)
   Genes: (U5A_RS06895 or U5A_RS12920) and (U5A_RS06890 or U5A_RS12925)
   MetaNetX MNXR28653

16. Teichoic acid unsubstituted export (TECAUE)
   Peptidoglycan polymer (n-1 subunits) + Prenol-45n teichoic acid ⇌ glycerol teichoic acid (n=45), linked, unsubstituted + Undecaprenyl phosphate  (cytosol)
   Genes: (U5A_RS12920 or U5A_RS06895) and (U5A_RS12925 or U5A_RS06890)
   MetaNetX MNXR28652

17. Polyglycerol-phosphate alpha-glucosyltransferase (PGPGT)
   Prenol-45n teichoic acid + 45 UDPglucose ⇌ 45 H+ + Prenol-45n teichoic acid-glucose substituted + 45 UDP  (cytosol)
   Genes: U5A_RS17910 or U5A_RS06540 or U5A_RS06535
   MetaNetX MNXR80491

18. glucosamine-1-phosphate N-acetyltransferase (G1PACT), EC 2.3.1.157
   Acetyl-CoA + D-Glucosamine 1-phosphate → N-Acetyl-D-glucosamine 1-phosphate + CoA + H+  (cytosol)
   Genes: 1158712.3.421_5_4.peg
   MetaNetX MNXR2417

19. glutamine synthetase (uaaAgld) (GLNSP1), EC 6.3.1.2
   ATP + Ammonium + Undecaprenyl-diphospho-N-acetylmuramoyl-(N-acetylglucosamine)-L-alanyl-D-glutamyl-L-lysyl-D-alanyl-D-alanine → ADP + H+ + phosphate + Undecaprenyl-diphospho-N-acetylmuramoyl-(N-acetylglucosamine)-L-alanyl-D-glutaminyl-L-lysyl-D-alanyl-D-alanine  (cytosol)
   Genes: U5A_RS09990
   MetaNetX MNXR83019

20. Hexadecanoyl(palmitoyl)-glycerol-3-phosphate O-acyltransferase (HDG3PACT)
   Glycerol 3-phosphate + fa6coa,Iso-C16:0 CoA Isohexadecanoyl-CoA ⇌ 1-hexadecanoyl-sn-glycerol 3-phosphate + CoA  (cytosol)
   Genes: U5A_RS09590 and U5A_RS10215
   MetaNetX MNXR80496

21. isoheptadecanoyl-UDP-glucosyltransferase (monoglucosyl) (IHDUDPMG)
   1,2-Diisoheptadecanoyl-sn-glycerol + UDPglucose ⇌ H+ + Monoglucosyl-1,2 diisoheptadecanoylglycerol + UDP  (cytosol)
   Genes: U5A_RS08540
   MetaNetX MNXR80528

22. isoheptadecanoyl-UDP-glucosyltransferase (diglucosyl) (IHDUDPG)
   Monoglucosyl-1,2 diisoheptadecanoylglycerol + UDPglucose ⇌ Diglucosyl-1,2 diisoheptadecanoylglycerol + H+ + UDP  (cytosol)
   Genes: U5A_RS08540
   MetaNetX MNXR80519

23. isoheptadecanoyl-lipoteichoic acid synthesis (n=24), linked, unsubstituted (TECA1SI17), EC 2.7.8.12
   24 CDPglycerol + Diglucosyl-1,2 diisoheptadecanoylglycerol ⇌ 24 CMP + 24 H+ + Isoheptadecanoyllipoteichoic acid (n=24), linked, unsubstituted  (cytosol)
   MetaNetX MNXR28749

24. Isoheptadecanoyl-lipoteichoic acid synthesis n=24 linked glucose substituted (TECA2SI17)
   Isoheptadecanoyllipoteichoic acid (n=24), linked, unsubstituted + 24 UDPglucose ⇌ 24 H+ + Isoheptadecanoyllipoteichoic acid (n=24), linked, glucose substituted + 24 UDP  (cytosol)
   Genes: U5A_RS17910 or U5A_RS06535 or U5A_RS06540
   MetaNetX MNXR80537

25. Isoheptadecanoyl-lipoteichoic acid synthesis n=24 unlinked D-alanine substituted (TECA3SI17)
   24 D-alanine + 24 ATP + Isoheptadecanoyllipoteichoic acid (n=24), linked, unsubstituted → 24 AMP + 24 H2O + Isoheptadecanoyllipoteichoic acid (n=24), linked, D-alanine substituted + 24 Diphosphate  (cytosol)
   Genes: U5A_RS08140
   MetaNetX MNXR28776

26. isoheptadecanoyl-lipoteichoic acid synthesis (n=24), linked, N-acetylglucosamine substituted (TECA5SI17), EC 2.7.8.-
   Isoheptadecanoyllipoteichoic acid (n=24), linked, unsubstituted + 24 UDP-N-acetyl-alpha-D-glucosamine(2-) ⇌ 24 H+ + Isoheptadecanoyllipoteichoic acid (n=24), linked, N-acetyl-D-glucosamine + 24 UDP  (cytosol)
   Genes: U5A_RS07435
   MetaNetX MNXR67457

27. isopentadecanoyl-UDP-glucosyltransferase (monoglucosyl) (IPDUDPMG)
   1,2-Diisopentadecanoyl-sn-glycerol + UDPglucose ⇌ H+ + Monoglucosyl-1,2 diisopentadecanoylglycerol + UDP  (cytosol)
   Genes: U5A_RS08540
   MetaNetX MNXR80531

28. isopentadecanoyl-UDP-glucosyltransferase (diglucosyl) (IPDUDPG)
   Monoglucosyl-1,2 diisopentadecanoylglycerol + UDPglucose ⇌ Diglucosyl-1,2 diisopentadecanoylglycerol + H+ + UDP  (cytosol)
   Genes: U5A_RS08540
   MetaNetX MNXR80522

29. isotetradecanoyl-UDP-glucosyltransferase (monoglucosyl) (ITDUDPMG)
   1,2-Diisotetradecanoyl-sn-glycerol + UDPglucose ⇌ H+ + Monoglucosyl-1,2 diisotetradecanoylglycerol + UDP  (cytosol)
   Genes: U5A_RS08540
   MetaNetX MNXR80530

30. isotetradecanoyl-UDP-glucosyltransferase (diglucosyl) (ITDUDPG)
   Monoglucosyl-1,2 diisotetradecanoylglycerol + UDPglucose ⇌ Diglucosyl-1,2 diisotetradecanoylglycerol + H+ + UDP  (cytosol)
   Genes: U5A_RS08540
   MetaNetX MNXR80521

31. isohexadecanoyl-UDP-glucosyltransferase (monoglucosyl) (IXDUDPMG)
   1,2-Diisohexadecanoyl-sn-glycerol + UDPglucose ⇌ H+ + Monoglucosyl-1,2 diisohexadecanoylglycerol + UDP  (cytosol)
   Genes: U5A_RS08540
   MetaNetX MNXR80533

32. isohexadecanoyl-UDP-glucosyltransferase (diglucosyl) (IXDUDPG)
   Monoglucosyl-1,2 diisohexadecanoylglycerol + UDPglucose ⇌ Diglucosyl-1,2 diisohexadecanoylglycerol + H+ + UDP  (cytosol)
   Genes: U5A_RS08540
   MetaNetX MNXR80524

33. Myristoyl-UDP-glucosyltransferase monoglucosyl (MUDPMGT)
   1,2-Diacyl-sn-glycerol (ditetradecanoyl, n-C14:0) + UDPglucose ⇌ H+ + Monoglucosyl-1,2 dimyristoylglycerol + UDP  (cytosol)
   Genes: U5A_RS08540
   MetaNetX MNXR80526

34. Myristoyl-UDP-glucosyltransferase diglucosyl (MUDPDGT)
   Monoglucosyl-1,2 dimyristoylglycerol + UDPglucose ⇌ Diglucosyl-1,2 dimyristoylglycerol + H+ + UDP  (cytosol)
   Genes: U5A_RS08540
   MetaNetX MNXR80517

35. phosphoglucosamine mutase (PGAMT), EC 5.4.2.10
   D-Glucosamine 1-phosphate ⇌ D-Glucosamine 6-phosphate  (cytosol)
   Genes: 1158712.3.2070_3.peg or 1158712.3.2397_3.peg
   MetaNetX MNXR4183

36. Palmitoyl-UDP-glucosyltransferase monoglucosyl (PUDPMGT)
   1,2-Diacyl-sn-glycerol (dihexadecanoyl, n-C16:0) + UDPglucose ⇌ H+ + Monoglucosyl-1,2 dipalmitoylglycerol + UDP  (cytosol)
   Genes: U5A_RS08540
   MetaNetX MNXR80525

37. Palmitoyl-UDP-glucosyltransferase diglucosyl (PUDPDGT)
   Monoglucosyl-1,2 dipalmitoylglycerol + UDPglucose ⇌ Diglucosyl-1,2 dipalmitoylglycerol + H+ + UDP  (cytosol)
   Genes: U5A_RS08540
   MetaNetX MNXR80516

38. Stearoyl-glycerol-3-phosphate O-acyltransferase (SGAT)
   Glycerol 3-phosphate + Stearoyl-CoA (n-C18:0CoA) → 1-octadecanoyl-sn-glycerol 3-phosphate + CoA  (cytosol)
   Genes: U5A_RS09590 and U5A_RS10215
   MetaNetX MNXR92341

39. Stearoyl-UDP-glucosyltransferase monoglucosyl (SUDPMGT)
   1,2-Diacyl-sn-glycerol (dioctadecanoyl, n-C18:0) + UDPglucose → H+ + Monoglucosyl-1,2 distearoylglycerol + UDP  (cytosol)
   Genes: U5A_RS08540
   MetaNetX MNXR94335

40. Stearoyl-UDP-glucosyltransferase diglucosyl (SUDPDGT)
   Monoglucosyl-1,2 distearoylglycerol + UDPglucose → Diglucosyl-1,2 distearoylglycerol + H+ + UDP  (cytosol)
   Genes: U5A_RS08540
   MetaNetX MNXR80518

41. stearoyl-lipoteichoic acid synthesis (n=24), linked, unsubstituted (TECA1S180), EC 2.7.8.12
   24 CDPglycerol + Diglucosyl-1,2 distearoylglycerol ⇌ 24 CMP + 24 H+ + Stearoyllipoteichoic acid (n=24), linked, unsubstituted  (cytosol)
   MetaNetX MNXR28748

42. Stearoyl-lipoteichoic acsd synthesis n=24 linked glucose substituted (TECA2S180)
   Stearoyllipoteichoic acid (n=24), linked, unsubstituted + 24 UDPglucose ⇌ 24 H+ + Stearoyllipoteichoic acid (n=24), linked, glucose substituted + 24 UDP  (cytosol)
   Genes: U5A_RS17910 or U5A_RS06535 or U5A_RS06540
   MetaNetX MNXR80536

43. Stearoyl-lipoteichoic acid synthesis n=24 unlinked D-alanine substituted (TECA3S180)
   24 D-alanine + 24 ATP + Stearoyllipoteichoic acid (n=24), linked, unsubstituted → 24 AMP + 24 H2O + 24 Diphosphate + Stearoyllipoteichoic acid (n=24), linked, D-alanine substituted  (cytosol)
   Genes: U5A_RS08140
   MetaNetX MNXR28775

44. stearoyl-lipoteichoic acid synthesis (n=24), linked, N-acetylglucosamine substituted (TECA5S180), EC 2.7.8.-
   Stearoyllipoteichoic acid (n=24), linked, unsubstituted + 24 UDP-N-acetyl-alpha-D-glucosamine(2-) ⇌ 24 H+ + Stearoyllipoteichoic acid (n=24), linked, N-acetyl-D-glucosamine + 24 UDP  (cytosol)
   Genes: U5A_RS07435
   MetaNetX MNXR67456

45. Tetradecanoyl-CoA(myristoyl)-glycerol-3-phosphate O-acyltransferase (TDG3PACT)
   Glycerol 3-phosphate + Tetradecanoyl-CoA (n-C14:0CoA) ⇌ 1-tetradecanoyl-sn-glycerol 3-phosphate + CoA  (cytosol)
   Genes: U5A_RS09590 and U5A_RS10215
   MetaNetX MNXR28660

46. anteisoheptadecanoyl-lipoteichoic acid synthesis (n=24), linked, unsubstituted (TECA1SAI17), EC 2.7.8.12
   24 CDPglycerol + Diglucosyl-1,2 dianteisoheptadecanoylglycerol ⇌ Anteisoheptadecanoyllipoteichoic acid (n=24), linked, unsubstituted + 24 CMP + 24 H+  (cytosol)
   MetaNetX MNXR28750

47. Anteisoheptadecanoyl-lipoteichoic acid synthesis n=24 linked glucose substituted (TECA2SAI17)
   Anteisoheptadecanoyllipoteichoic acid (n=24), linked, unsubstituted + 24 UDPglucose ⇌ Anteisoheptadecanoyllipoteichoic acid (n=24), linked, glucose substituted + 24 H+ + 24 UDP  (cytosol)
   Genes: U5A_RS06535 or U5A_RS06540 or U5A_RS17910
   MetaNetX MNXR80538

48. Anteisoheptadecanoyl-lipoteichoic acid synthesis n=24 unlinked D-alanine substituted (TECA3SAI17)
   Anteisoheptadecanoyllipoteichoic acid (n=24), linked, unsubstituted + 24 D-alanine + 24 ATP → Anteisoheptadecanoyllipoteichoic acid (n=24), linked, D-alanine substituted + 24 AMP + 24 H2O + 24 Diphosphate  (cytosol)
   Genes: U5A_RS08140
   MetaNetX MNXR28777

49. anteisoheptadecanoyl-lipoteichoic acid synthesis (n=24), linked, N-acetylglucosamine substituted (TECA5SAI17), EC 2.7.8.-
   Anteisoheptadecanoyllipoteichoic acid (n=24), linked, unsubstituted + 24 UDP-N-acetyl-alpha-D-glucosamine(2-) ⇌ Anteisoheptadecanoyllipoteichoic acid (n=24), linked, N-acetyl-D-glucosamine + 24 H+ + 24 UDP  (cytosol)
   Genes: U5A_RS07435
   MetaNetX MNXR67458

50. Myristoyl-lipoteichoic acid synthesis n=24 linked glucose substituted (TECA2S140)
   Myristoyllipoteichoic acid (n=24), linked, unsubstituted + 24 UDPglucose ⇌ 24 H+ + Myristoyllipoteichoic acid (n=24), linked, glucose substituted + 24 UDP  (cytosol)
   Genes: U5A_RS06535 or U5A_RS06540 or U5A_RS17910
   MetaNetX MNXR80535

51. Palmitoyl-lipoteichoic acid synthesis n=24 linked glucose substituted (TECA2S160)
   Palmitoyllipoteichoic acid (n=24), linked, unsubstituted + 24 UDPglucose ⇌ 24 H+ + Palmitoyllipoteichoic acid (n=24), linked, glucose substituted + 24 UDP  (cytosol)
   Genes: U5A_RS17910 or U5A_RS06535 or U5A_RS06540
   MetaNetX MNXR80534

52. Anteisopentadecanoyl-lipoteichoic acid synthesis n=24 linked glucose substituted (TECA2SAI15)
   Anteisopentadecanoyllipoteichoic acid (n=24), linked, unsubstituted + 24 UDPglucose ⇌ Anteisopentadecanoyllipoteichoic acid (n=24), linked, glucose substituted + 24 H+ + 24 UDP  (cytosol)
   Genes: U5A_RS17910 or U5A_RS06535 or U5A_RS06540
   MetaNetX MNXR80541

53. Isotetradecanoyl-lipoteichoic acid synthesis n=24 linked glucose substituted (TECA2SI14)
   Isotetradecanoyllipoteichoic acid (n=24), linked, unsubstituted + 24 UDPglucose ⇌ 24 H+ + Isotetradecanoyllipoteichoic acid (n=24), linked, glucose substituted + 24 UDP  (cytosol)
   Genes: U5A_RS06540 or U5A_RS06535 or U5A_RS17910
   MetaNetX MNXR80539

54. Isopentadecanoyl-lipoteichoic acid synthesis n=24 linked glucose substituted (TECA2SI15)
   Isopentadecanoyllipoteichoic acid (n=24), linked, unsubstituted + 24 UDPglucose ⇌ 24 H+ + Isopentadecanoyllipoteichoic acid (n=24), linked, glucose substituted + 24 UDP  (cytosol)
   Genes: U5A_RS06535 or U5A_RS06540 or U5A_RS17910
   MetaNetX MNXR80540

55. Isohexadecanoyl-lipoteichoic acid synthesis n=24 linked glucose substituted (TECA2SI16)
   Isohexadecanoyllipoteichoic acid (n=24), linked, unsubstituted + 24 UDPglucose ⇌ 24 H+ + Isohexadecanoyllipoteichoic acid (n=24), linked, glucose substituted + 24 UDP  (cytosol)
   Genes: U5A_RS17910 or U5A_RS06535 or U5A_RS06540
   MetaNetX MNXR80542

56. Myristoyl-lipoteichoic acid synthesis n=24 unlinked D-alanine substituted (TECA3S140)
   24 D-alanine + 24 ATP + Myristoyllipoteichoic acid (n=24), linked, unsubstituted → 24 AMP + 24 H2O + Myristoyllipoteichoic acid (n=24), linked, D-alanine substituted + 24 Diphosphate  (cytosol)
   Genes: U5A_RS08140
   MetaNetX MNXR94336

57. Palmitoyl-lipoteichoic acid synthesis n=24 unlinked D-alanine substituted (TECA3S160)
   24 D-alanine + 24 ATP + Palmitoyllipoteichoic acid (n=24), linked, unsubstituted → 24 AMP + 24 H2O + Palmitoyllipoteichoic acid (n=24), linked, D-alanine substituted + 24 Diphosphate  (cytosol)
   Genes: U5A_RS08140
   MetaNetX MNXR28773

58. Anteisopentadecanoyl-lipoteichoic acid synthesis n=24 unlinked D-alanine substituted (TECA3SAI15)
   Anteisopentadecanoyllipoteichoic acid (n=24), linked, unsubstituted + 24 D-alanine + 24 ATP → Anteisopentadecanoyllipoteichoic acid (n=24), linked, D-alanine substituted + 24 AMP + 24 H2O + 24 Diphosphate  (cytosol)
   Genes: U5A_RS08140
   MetaNetX MNXR80543

59. Isotetradecanoyl-lipoteichoic acid synthesis n=24 unlinked D-alanine substituted (TECA3SI14)
   24 D-alanine + 24 ATP + Isotetradecanoyllipoteichoic acid (n=24), linked, unsubstituted → 24 AMP + 24 H2O + Isotetradecanoyllipoteichoic acid (n=24), linked, D-alanine substituted + 24 Diphosphate  (cytosol)
   Genes: U5A_RS08140
   MetaNetX MNXR28778

60. Isopentadecanoyl-lipoteichoic acid synthesis n=24 unlinked D-alanine substituted (TECA3SI15)
   24 D-alanine + 24 ATP + Isopentadecanoyllipoteichoic acid (n=24), linked, unsubstituted → 24 AMP + 24 H2O + Isopentadecanoyllipoteichoic acid (n=24), linked, D-alanine substituted + 24 Diphosphate  (cytosol)
   Genes: U5A_RS08140
   MetaNetX MNXR28779

61. Isohexadecanoyl-lipoteichoic acid synthesis n=24 unlinked D-alanine substituted (TECA3SI16)
   24 D-alanine + 24 ATP + Isohexadecanoyllipoteichoic acid (n=24), linked, unsubstituted → 24 AMP + 24 H2O + Isohexadecanoyllipoteichoic acid (n=24), linked, D-alanine substituted + 24 Diphosphate  (cytosol)
   Genes: U5A_RS08140
   MetaNetX MNXR28781

62. myristoyl-lipoteichoic acid synthesis (n=24), linked, N-acetylglucosamine substituted (TECA5S140), EC 2.7.8.-
   Myristoyllipoteichoic acid (n=24), linked, unsubstituted + 24 UDP-N-acetyl-alpha-D-glucosamine(2-) ⇌ 24 H+ + Myristoyllipoteichoic acid (n=24), linked, N-acetyl-D-glucosamine + 24 UDP  (cytosol)
   Genes: U5A_RS07435
   MetaNetX MNXR67455

63. palmitoyl-lipoteichoic acid synthesis (n=24), linked, N-acetylglucosamine substituted (TECA5S160), EC 2.7.8.-
   Palmitoyllipoteichoic acid (n=24), linked, unsubstituted + 24 UDP-N-acetyl-alpha-D-glucosamine(2-) ⇌ 24 H+ + Palmitoyllipoteichoic acid (n=24), linked, N-acetyl-D-glucosamine + 24 UDP  (cytosol)
   Genes: U5A_RS07435
   MetaNetX MNXR67454

64. anteisopentadecanoyl-lipoteichoic acid synthesis (n=24), linked, N-acetylglucosamine substituted (TECA5SAI15), EC 2.7.8.-
   Anteisopentadecanoyllipoteichoic acid (n=24), linked, unsubstituted + 24 UDP-N-acetyl-alpha-D-glucosamine(2-) ⇌ Anteisopentadecanoyllipoteichoic acid (n=24), linked, N-acetyl-D-glucosamine + 24 H+ + 24 UDP  (cytosol)
   Genes: U5A_RS07435
   MetaNetX MNXR67461

65. isotetradecanoyl-lipoteichoic acid synthesis (n=24), linked, N-acetylglucosamine substituted (TECA5SI14), EC 2.7.8.-
   Isotetradecanoyllipoteichoic acid (n=24), linked, unsubstituted + 24 UDP-N-acetyl-alpha-D-glucosamine(2-) ⇌ 24 H+ + Isotetradecanoyllipoteichoic acid (n=24), linked, N-acetyl-D-glucosamine + 24 UDP  (cytosol)
   Genes: U5A_RS07435
   MetaNetX MNXR67459

66. isopentadecanoyl-lipoteichoic acid synthesis (n=24), linked, N-acetylglucosamine substituted (TECA5SI15), EC 2.7.8.-
   Isopentadecanoyllipoteichoic acid (n=24), linked, unsubstituted + 24 UDP-N-acetyl-alpha-D-glucosamine(2-) ⇌ 24 H+ + Isopentadecanoyllipoteichoic acid (n=24), linked, N-acetyl-D-glucosamine + 24 UDP  (cytosol)
   Genes: U5A_RS07435
   MetaNetX MNXR67460

67. isohexadecanoyl-lipoteichoic acid synthesis (n=24), linked, N-acetylglucosamine substituted (TECA5SI16), EC 2.7.8.-
   Isohexadecanoyllipoteichoic acid (n=24), linked, unsubstituted + 24 UDP-N-acetyl-alpha-D-glucosamine(2-) ⇌ 24 H+ + Isohexadecanoyllipoteichoic acid (n=24), linked, N-acetyl-D-glucosamine + 24 UDP  (cytosol)
   Genes: U5A_RS07435
   MetaNetX MNXR67462

68. UDP-N-acetylenolpyruvoylglucosamine reductase (UAPGR), EC 1.1.1.158
   H+ + NADPH + UDP-N-acetyl-3-O-(1-carboxyvinyl)-D-glucosamine → NADP+ + UDP-N-acetylmuramate  (cytosol)
   Genes: U5A_RS07390
   MetaNetX MNXR55988

69. UDP-N-acetylmuramoyl-L-alanine synthetase (UAMAS), EC 6.3.2.8
   L-alanine + ATP + UDP-N-acetylmuramate → ADP + H+ + phosphate + UDP-N-acetylmuramoyl-L-alanine  (cytosol)
   Genes: U5A_RS12110
   MetaNetX MNXR55986

70. UDP-N-acetylmuramoyl-L-alanyl-D-glutamate synthetase (UAMAGS), EC 6.3.2.9
   ATP + D-Glutamate + UDP-N-acetylmuramoyl-L-alanine → ADP + H+ + phosphate + UDP-N-acetylmuramoyl-L-alanyl-D-glutamate  (cytosol)
   Genes: U5A_RS09365
   MetaNetX MNXR5205

71. UDP-N-acetylmuramoyl-L-alanyl-D-glutamyl-meso-2,6-diaminopimelate synthetase (UAAGDS), EC 6.3.2.13
   meso-2,6-Diaminoheptanedioate + ATP + UDP-N-acetylmuramoyl-L-alanyl-D-glutamate → ADP + H+ + phosphate + UDP-N-acetylmuramoyl-L-alanyl-D-gamma-glutamyl-meso-2,6-diaminopimelate  (cytosol)
   MetaNetX MNXR5186

72. UDP-N-acetylmuramoyl-L-alanyl-D-glutamyl-meso-2,6-diaminopimeloyl-D-alanyl-D-alanine synthetase (UGMDDS), EC 6.3.2.15
   D-Alanyl-D-alanine + ATP + UDP-N-acetylmuramoyl-L-alanyl-D-gamma-glutamyl-meso-2,6-diaminopimelate → ADP + H+ + phosphate + UDP-N-acetylmuramoyl-L-alanyl-D-glutamyl-meso-2,6-diaminopimeloyl-D-alanyl-D-alanine  (cytosol)
   MetaNetX MNXR5251

73. Undecaprenyl diphosphate synthase (UDCPDPS), EC 2.5.1.31
   Farnesyl diphosphate + 8 Isopentenyl diphosphate → 8 Diphosphate + Undecaprenyl diphosphate  (cytosol)
   Genes: U5A_RS09750
   MetaNetX MNXR55990

74. URFGTT, EC 2.1.1.-
   2-Octaprenyl-6-methoxy-1,4-benzoquinone + S-Adenosyl-L-methionine → 2-Octaprenyl-3-methyl-6-methoxy-1,4-benzoquinone + S-Adenosyl-L-homocysteine + H+  (cytosol)
   Genes: 1158712.3.1339_13.peg or 1158712.3.215_13.peg
   MetaNetX MNXR56039

Genes: U5A_RS07435, U5A_RS08130, U5A_RS08140, U5A_RS08125, U5A_RS08135, U5A_RS06900, 1158712.3.421_5_4.peg, U5A_RS09990, U5A_RS09590, U5A_RS10215, U5A_RS08540, U5A_RS09360, U5A_RS12060, U5A_RS10685, 1158712.3.2070_3.peg, 1158712.3.2397_3.peg, U5A_RS17910, U5A_RS06540, U5A_RS06535, U5A_RS06895, U5A_RS12920, U5A_RS12925, U5A_RS06890, U5A_RS04455, U5A_RS10535, U5A_RS09365, U5A_RS12110, U5A_RS07390, U5A_RS07120, U5A_RS09750, 1158712.3.1339_13.peg, 1158712.3.215_13.peg